One subsystem of JX_bin_39_pep (JianfengLiu1/Biohydrogen_GEMs_iMeta), a genome-scale metabolic model of an organism or community that the file does not name: 3 reactions.
The model file names no subsystems; reactions are grouped by the subsystem or pathway that their identifiers have in BiGG, VMH, KEGG or MetaCyc, so a group may be only a fragment of its pathway.

- H2O + Thiamin monophosphate => Phosphate + Thiamin in the cytosol. Thiamin phosphatase (EC 3.1.3.2), no gene assigned. MetaNetX MNXR138861.
- ATP + Thiamin => AMP + H+ + Thiamine diphosphate in the cytosol. Thiamine diphosphokinase (EC 2.7.6.2), no gene assigned. MetaNetX MNXR138867.
- H2O + Thiamin => 4-Amino-5-hydroxymethyl-2-methylpyrimidine + 4-Methyl-5-(2-hydroxyethyl)-thiazole + H+ in the cytosol. Thiaminase (EC 3.5.99.2), no gene assigned. MetaNetX MNXR138876.

Subsystem: Thiamine metabolism